# Cardiolipin Biosynthesis CL(10:0/10:0/19:0/20:0) (PW177223)

Organism: Homo sapiens
Category: Metabolic

## Description
Cardiolipin (CL) is an important component of the inner mitochondrial membrane where it constitutes about 20% of the total lipid composition. It is essential for the optimal function of numerous enzymes that are involved in mitochondrial energy metabolism (Wikipedia). Cardiolipin biosynthesis occurs mainly in the mitochondria, but there also exists an alternative synthesis route for CDP-diacylglycerol that takes place in the endoplasmic reticulum. This second route may supplement this pathway. All membrane-localized enzymes are coloured dark green in the image. First, dihydroxyacetone phosphate (or glycerone phosphate) from glycolysis is used by the cytosolic enzyme glycerol-3-phosphate dehydrogenase [NAD(+)] to synthesize sn-glycerol 3-phosphate. Second, the mitochondrial outer membrane enzyme glycerol-3-phosphate acyltransferase esterifies an acyl-group to the sn-1 position of sn-glycerol 3-phosphate to form 1-acyl-sn-glycerol 3-phosphate (lysophosphatidic acid or LPA). Third, the enzyme 1-acyl-sn-glycerol-3-phosphate acyltransferase converts LPA into phosphatidic acid (PA or 1,2-diacyl-sn-glycerol 3-phosphate) by esterifying an acyl-group to the sn-2 position of the glycerol backbone. PA is then transferred to the inner mitochondrial membrane to continue cardiolipin synthesis. Fourth, magnesium-dependent phosphatidate cytidylyltransferase catalyzes the conversion of PA into CDP-diacylglycerol. Fifth, CDP-diacylglycerol--glycerol-3-phosphate 3-phosphatidyltransferase synthesizes phosphatidylglycerophosphate (PGP). Sixth, phosphatidylglycerophosphatase and protein-tyrosine phosphatase dephosphorylates PGP to form phosphatidylglycerol (PG). Last, cardiolipin synthase catalyzes the synthesis of cardiolipin by transferring a phosphatidyl group from a second CDP-diacylglycerol to PG. It requires a divalent metal cation cofactor.

## References
PMID 16678169, PMID 21173190, PMID 22409430, PMID 18238778, PMID 16460752